One subsystem of AGORA 1.03 Pseudomonas aeruginosa NCGM2.S1, a genome-scale metabolic model of Pseudomonas aeruginosa NCGM2.S1: 4 reactions and 14 genes.

1. Aminobutyraldehyde Dehydrogenase, EC 1.2.1.-, 1.2.1.19, 1.2.1.3
   4-Aminobutanal + H2O + NAD+ => 4-Aminobutanoate + 2 H+ + NADH  (cytosol)
   Genes: 1089456.5.peg.3191 or (1089456.5.peg.6059 or 1089456.5.peg.2935 or 1089456.5.peg.3698 or 1089456.5.peg.228 or 1089456.5.peg.5816 or 1089456.5.peg.5205 or 1089456.5.peg.5380)

2. 4-Aminobutyraldehyde:nad[c]+ oxidoreductase
   4-Aminobutanal + H2O + NADP+ <=> 4-Aminobutanoate + 2 H+ + NADPH  (cytosol)
   Genes: 1089456.5.peg.6059 or 1089456.5.peg.2935 or 1089456.5.peg.3698 or 1089456.5.peg.228 or 1089456.5.peg.5816 or 1089456.5.peg.5205 or 1089456.5.peg.5380

3. Aspartate 1-Decarboxylase, EC 4.1.1.11, 4.1.1.15
   L-aspartate(1-) + H+ => beta-alanine + CO2  (cytosol)
   Genes: 1089456.5.peg.806

4. B-alanine-pyruvate aminotransferase, EC 2.6.1.18
   beta-alanine + pyruvate <=> L-alanine + 3-oxopropanoate  (cytosol)
   Genes: 1089456.5.peg.139 or 1089456.5.peg.728 or 1089456.5.peg.6061 or 1089456.5.peg.230 or 1089456.5.peg.315

Subsystem: beta-Alanine metabolism